SRR22360824_bin.17 (ParkinsonLab/Chicken_microbiome): purine ribonucleosides degradation
Organism: an organism or community that the file does not name
5 reactions and 2 genes.

reaction | equation | compartment | EC | gene rule | PMID
D-Ribose 1,5-phosphomutase | Ribose 1-phosphate <-> ribose-5-phosphate | cytosol | 5.4.2.2, 2.7.5.1 | k141_134918_137103_135577 | -
Deoxyguanosine:orthophosphate ribosyltransferase | Phosphate + Deoxyguanosine <-> deoxyribose-1-phosphate + Guanine | cytosol | 2.4.2.2, 2.4.2.4 | k141_97781_16345_17550 | -
deoxyuridine:orthophosphate 2-deoxy-D-ribosyltransferase | Phosphate + Deoxyuridine <-> deoxyribose-1-phosphate + Uracil | cytosol | 2.4.2.2, 2.4.2.4 | k141_97781_16345_17550 | -
Deoxyinosine:orthophosphate ribosyltransferase | Phosphate + Deoxyinosine <-> deoxyribose-1-phosphate + HYXN | cytosol | 2.4.2.2, 2.4.2.4 | k141_97781_16345_17550 | -
D-Ribose 1,5-phosphomutase | Ribose 1-phosphate <-> alpha-D-Ribose 5-phosphate | cytosol | 5.4.2.2, 2.7.5.1 | k141_134918_137103_135577 | -